A KEGG organism pathway
Organism: Bordetella bronchiseptica 253 (Prokaryotes > Bacteria > Betaproteobacteria > Bordetella)
Derived from the reference map by orthology, which does not show that the pathway is active here.

[Reactions]
- Palmitoyl-CoA => Hexadecanoic acid. Palmitoyl-CoA + H2O <=> CoA + Hexadecanoic acid (R01274, EC 3.1.2.2, 3.1.2.-). Catalysed by acyl-CoA thioesterase I: tesA (BN112_0808); acyl-CoA thioesterase: BN112_4236.
- Stearoyl-CoA => Oleoyl-CoA. Stearoyl-CoA + 2 Ferrocytochrome b5 + Oxygen + 2 H+ <=> Oleoyl-CoA + 2 Ferricytochrome b5 + 2 H2O (R02222, EC 1.14.19.1). Catalysed by stearoyl-CoA desaturase (Delta-9 desaturase): BN112_1340.
- Palmitoyl-CoA => Palmitoleoyl-CoA. Palmitoyl-CoA + 2 Ferrocytochrome b5 + Oxygen + 2 H+ <=> Palmitoleoyl-CoA + 2 Ferricytochrome b5 + 2 H2O (R12173, EC 1.14.19.1). Catalysed by stearoyl-CoA desaturase (Delta-9 desaturase): BN112_1340.

Name of this pathway: Biosynthesis of unsaturated fatty acids - Bordetella bronchiseptica 253
KEGG pathway bbh01040
Class: Metabolism > Lipid metabolism
